SRR9205747.asm1 (Gibbons-Lab/2021_microbiome_course_data): Heavy Metal Tolerance
Organism: an organism or community that the file does not name
4 reactions and 3 genes.
The model file names no subsystems; reactions are grouped by the subsystem or pathway that their identifiers have in BiGG, VMH, KEGG or MetaCyc, so a group may be only a fragment of its pathway.

1. Cadmium  Cd2  transport out via proton antiport  cytosolexternal (CD2t5)
   Cadmium [cytosol] + H+ [periplasm] => Cadmium [extracellular space] + H+ [cytosol]
   Genes: k141_77_277 and k141_77_278 and k141_97_173

2. Cadmium  Cd2  transport out via proton antiport  periplasmexternal (CD2t6)
   Cadmium [periplasm] + H+ [periplasm] => Cadmium [extracellular space] + H+ [cytosol]
   Genes: k141_77_277 and k141_77_278 and k141_97_173

3. Zinc  Zn2  transport out via proton antiport  cytosolexternal (ZN2t5)
   H+ [periplasm] + Zinc [cytosol] => H+ [cytosol] + Zinc [extracellular space]
   Genes: k141_77_277 and k141_77_278 and k141_97_173

4. Zinc  Zn2  transport out via proton antiport  periplasmexternal (ZN2t6)
   H+ [periplasm] + Zinc [periplasm] => H+ [cytosol] + Zinc [extracellular space]
   Genes: k141_77_277 and k141_77_278 and k141_97_173

Genes: k141_77_277, k141_77_278, k141_97_173